Valine, leucine, and isoleucine metabolism in Lachnospira eligens ATCC 27750
Subsystem of Eubacterium eligens ATCC 27750 (cgj-tang/MAMBO_MCMC_run), a genome-scale metabolic model of Lachnospira eligens ATCC 27750. It holds 18 reactions and 18 genes.
The model file names no subsystems; reactions are grouped by the subsystem or pathway that their identifiers have in BiGG, VMH, KEGG or MetaCyc, so a group may be only a fragment of its pathway.

- (R)-2,3-Dihydroxy-3-methylbutanoate -> 3-methyl-2-oxobutanoate + H2O in the cytosol. dihydroxy-acid dehydratase (2,3-dihydroxy-3-methylbutanoate) (EC 4.2.1.9), encoded by 515620.4.peg.2125 or 515620.4.peg.704.
- 3-Carboxy-3-hydroxy-4-methylpentanoate + CoA + H+ <-> 3-methyl-2-oxobutanoate + Acetyl-CoA + H2O in the cytosol. 3-methyl-2-oxobutanoate synthase (EC 2.3.3.13, 4.1.3.12), encoded by 515620.4.peg.1153 or 515620.4.peg.2086.
- 2-Oxoglutarate + L-valine <-> 3-methyl-2-oxobutanoate + L-glutamate(1-) in the cytosol. valine transaminase (EC 2.6.1.42), encoded by 515620.4.peg.1795.
- 2-Oxoglutarate + L-isoleucine <-> 3-methyl-2-oxopentanoate + L-glutamate(1-) in the cytosol. isoleucine transaminase (EC 2.6.1.42), encoded by 515620.4.peg.1795.
- 2-Oxoglutarate + L-leucine <-> 4-methyl-2-oxopentanoate + L-glutamate(1-) in the cytosol. leucine transaminase (EC 2.6.1.6), encoded by 515620.4.peg.1795.
- 3-Carboxy-2-hydroxy-4-methylpentanoate + NAD+ <-> 3-Carboxy-4-methyl-2-oxopentanoate + H+ + NADH in the cytosol. 3-isopropylmalate dehydrogenase (EC 1.1.1.85), encoded by 515620.4.peg.703.
- 3-Carboxy-4-methyl-2-oxopentanoate + H+ -> 4-methyl-2-oxopentanoate + CO2 in the cytosol. 2-Oxo-4-methyl-3-carboxypentanoate decarboxylation (EC 1.1.1.85), encoded by g.1895.peg.2429.
- 3-Carboxy-2-hydroxy-4-methylpentanoate <-> 2-Isopropylmaleate + H2O in the cytosol. 3-isopropylmalate dehydratase (EC 4.2.1.33), encoded by 515620.4.peg.1291 and 515620.4.peg.1292 and 515620.4.peg.1293.
- 2-Isopropylmaleate + H2O <-> 3-Carboxy-3-hydroxy-4-methylpentanoate in the cytosol. 2-isopropylmalate hydratase (EC 4.2.1.33), encoded by g.1895.peg.389 or g.1895.peg.121 or g.1895.peg.70 or (g.1895.peg.389 and (g.1895.peg.121 or g.1895.peg.70)).
- (R)-2,3-Dihydroxy-3-methylbutanoate + NADP+ <-> (S)-2-Acetolactate + H+ + NADPH in the cytosol. ketol-acid reductoisomerase (2,3-dihydroxy-3-methylbutanoate) (EC 1.1.1.86), encoded by 515620.4.peg.1298.
- (S)-2-Acetolactate <-> 2-Oxo-3-hydroxyisovalerate in the cytosol. (S)-2-Acetolactate isomerase (EC 5.4.99.3, 1.1.1.86), encoded by g.1895.peg.658.
- (R)-2,3-Dihydroxy-3-methylbutanoate + NADP+ <-> 2-Oxo-3-hydroxyisovalerate + H+ + NADPH in the cytosol. ketol-acid reductoisomerase (2,3-dihydroxy-3-methylbutanoate) (EC 1.1.1.86), encoded by 515620.4.peg.1298.
- L-threonine -> 2-Oxobutanoate + Ammonium in the cytosol. L-threonine deaminase (EC 4.3.1.19), encoded by 515620.4.peg.986.
- 2-Oxobutanoate + Hydroxy ethyl Thiamin diphosphate <-> (S)-2-Aceto-2-hydroxybutanoate + Thiamine diphosphate in the cytosol. (S)-2-Aceto-2-hydroxybutanoate pyruvate-lyase (carboxylating) (EC 2.2.1.6), encoded by 515620.4.peg.1299 and 515620.4.peg.705.
- (S)-2-Aceto-2-hydroxybutanoate <-> (R)-3-Hydroxy-3-methyl-2-oxopentanoate in the cytosol. (S)-2-Aceto-2-hydroxybutanoate isomerase (EC 1.1.1.86, 5.4.99.3), encoded by g.1895.peg.658 or g.1895.peg.658.
- (R)-2,3-Dihydroxy-3-methylpentanoate + NADP+ <-> (R)-3-Hydroxy-3-methyl-2-oxopentanoate + H+ + NADPH in the cytosol. (R)-2,3-Dihydroxy-3-methylpentanoate:NADP+ oxidoreductase (EC 1.1.1.86), encoded by g.1895.peg.658 or g.1895.peg.658.
- (S)-2-Aceto-2-hydroxybutanoate + H+ + NADPH <-> (R)-2,3-Dihydroxy-3-methylpentanoate + NADP+ in the cytosol. ketol-acid reductoisomerase (2-Acetolactate) (EC 1.1.1.86), encoded by 515620.4.peg.1298.
- (R)-2,3-Dihydroxy-3-methylpentanoate -> 3-methyl-2-oxopentanoate + H2O in the cytosol. Dihydroxy-acid dehydratase (2,3-dihydroxy-3-methylpentanoate) (EC 4.2.1.9), encoded by 515620.4.peg.2125 or 515620.4.peg.704.